Tryptophan metabolism - Maribacter sp. MJ134
KEGG pathway mare00380
Organism: Maribacter sp. MJ134 (Prokaryotes > Bacteria > Bacteroidota > Maribacter)
Derived from the reference map by orthology, which does not show that the pathway is active here.
Only part of this genome's gene assignments is listed here.
Class: Metabolism > Amino acid metabolism

Tryptophan metabolism, tryptophan => kynurenine => 2-aminomuconate (module M00038, partly present)
Step 1: L-Tryptophan => L-Formylkynurenine. L-Tryptophan + Oxygen <=> L-Formylkynurenine (R00678, EC 1.13.11.11). Catalysed by tryptophan 2,3-dioxygenase: EJ994_14895.
Step 2: L-Formylkynurenine => L-Kynurenine. Reaction R01959.
Step 3: L-Kynurenine => 3-Hydroxy-L-kynurenine. L-Kynurenine + Oxygen + NADPH + H+ <=> 3-Hydroxy-L-kynurenine + NADP+ + H2O (R01960, EC 1.14.13.9). Catalysed by kynurenine 3-monooxygenase: EJ994_01240.
Step 4: 3-Hydroxy-L-kynurenine => 3-Hydroxyanthranilate. 3-Hydroxy-L-kynurenine + H2O <=> 3-Hydroxyanthranilate + L-Alanine (R02668, EC 3.7.1.3). Catalysed by kynureninase: kynU (EJ994_01140).
Step 5: 3-Hydroxyanthranilate => 2-Amino-3-carboxymuconate semialdehyde. 3-Hydroxyanthranilate + Oxygen <=> 2-Amino-3-carboxymuconate semialdehyde (R02665, EC 1.13.11.6). Catalysed by 3-hydroxyanthranilate 3,4-dioxygenase: EJ994_14580.
Step 6: 2-Amino-3-carboxymuconate semialdehyde => 2-Aminomuconate semialdehyde. Reaction R04323.
Step 7: 2-Aminomuconate semialdehyde => 2-Aminomuconate. Reaction R03889.

Further reactions
* 3-Hydroxyanthranilate => Cinnavalininate. 2 3-Hydroxyanthranilate + 4 Oxygen <=> Cinnavalininate + 2 Superoxide + 2 Hydrogen peroxide + 2 H+ (R02670, EC 1.11.1.21). Catalysed by catalase-peroxidase: katG (EJ994_14955).
* (Indol-3-yl)acetamide => Indole-3-acetate. (Indol-3-yl)acetamide + H2O <=> Indole-3-acetate + Ammonia (R03096, EC 3.5.1.4). Catalysed by amidase: EJ994_01905.
* 3-Indoleacetonitrile => Indole-3-acetate. 3-Indoleacetonitrile + 2 H2O <=> Indole-3-acetate + Ammonia (R03093, EC 3.5.5.1). Catalysed by nitrilase: EJ994_15955.
* L-Formylkynurenine => Formylanthranilate. L-Formylkynurenine + H2O <=> Formylanthranilate + L-Alanine (R03936, EC 3.7.1.3). Catalysed by kynureninase: kynU.
* L-Kynurenine => Anthranilate. L-Kynurenine + H2O <=> Anthranilate + L-Alanine (R00987, EC 3.7.1.3). Catalysed by kynureninase: kynU.
* 2-Oxoadipate => Glutaryl-CoA. 2-Oxoadipate + CoA + NAD+ <=> Glutaryl-CoA + CO2 + NADH + H+ (R01933, EC 1.2.1.-). Catalysed by dihydrolipoyl dehydrogenase: lpdA (EJ994_02190), lpdA (EJ994_05985); 2-oxoglutarate dehydrogenase E2 component (dihydrolipoamide succinyltransferase): EJ994_01850, odhB (EJ994_10100).
* Glutaryl-CoA => Crotonoyl-CoA. Glutaryl-CoA + Electron-transferring flavoprotein <=> Crotonoyl-CoA + Reduced electron-transferring flavoprotein + CO2 (R02488, EC 1.3.8.6). Catalysed by glutaryl-CoA dehydrogenase: EJ994_10935.
* Acetoacetyl-CoA => Acetyl-CoA. 2 Acetyl-CoA <=> CoA + Acetoacetyl-CoA (R00238, EC 2.3.1.9). Catalysed by acetyl-CoA C-acetyltransferase: EJ994_02520.
